AGORA 1.03 Citrobacter sp. 30_2: Pyrimidine synthesis
Organism: Citrobacter sp. 30_2
25 reactions and 19 genes.

reaction | equation | compartment | EC | gene rule | PMID
CBPS: Carbamoyl-Phosphate Synthase (Glutamine-Hydrolysing) | 2 ATP + L-glutamine + H2O + Bicarbonate => 2 ADP + Carbamoyl phosphate + L-glutamate(1-) + 2 H+ + phosphate | cytosol | 6.3.5.5 | 469595.3.peg.3340 and 469595.3.peg.3341 | -
ASPCT: aspartate carbamoyltransferase | L-aspartate(1-) + Carbamoyl phosphate => N-Carbamoyl-L-aspartate + H+ + phosphate | cytosol | 2.1.3.2 | 469595.3.peg.3192 | -
DHORTS: Dihydroorotase | (S)-dihydroorotate + H2O <=> N-Carbamoyl-L-aspartate + H+ | cytosol | 3.5.2.3 | 469595.3.peg.1667 | -
CTPS2: CTP Synthase (Glutamine) | ATP + L-glutamine + H2O + UTP => ADP + CTP + L-glutamate(1-) + 2 H+ + phosphate | cytosol | 6.3.4.2 | 469595.3.peg.1862 or 469595.3.peg.2624 | -
DHORD2: dihydoorotic acid dehydrogenase (quinone8) | (S)-dihydroorotate + Ubiquinone-8 => Orotate + Ubiquinol-8 | cytosol | - | 469595.3.peg.1574 | -
OROTPT: Orotidine-5-phosphate pyrophosphate phosphoribosyltransferase | Orotate + 5-Phospho-alpha-D-ribose 1-diphosphate => Orotidine 5-phosphate + Diphosphate | cytosol | - | 469595.3.peg.3848 | -
OMPDC: Orotidine-5-Phosphate Decarboxylase | H+ + Orotidine 5-phosphate => CO2 + UMP | cytosol | 4.1.1.23 | 469595.3.peg.2378 | -
DHORD5: dihydroorotic acid (menaquinone-8) | (S)-dihydroorotate + Menaquinone 8 => Menaquinol 8 + Orotate | cytosol | - | 469595.3.peg.1574 | -
DHORDfum: Fumarate dependent DHORD | (S)-dihydroorotate + Fumarate => Orotate + Succinate | cytosol | 1.3.98.1 | 469595.3.peg.1574 | -
DHORDi: (S)-Dihydroorotateoxygen oxidoreductase | (S)-dihydroorotate + O2 => Hydrogen peroxide + Orotate | cytosol | 1.3.99.11 | 469595.3.peg.1574 | -
URIK1: Uridine Kinase (ATP:Uridine) | ATP + Uridine => ADP + H+ + UMP | cytosol | 2.7.1.213, 2.7.1.48 | 469595.3.peg.508 | -
URIK10: cytidine kinase (dCTP:Cytidine) | Cytidine + dCTP => CMP + dCDP + H+ | cytosol | - | 469595.3.peg.508 | -
URIK11: cytidine kinase (dUTP:Cytidine) | Cytidine + dUTP => CMP + dUDP + H+ | cytosol | - | 469595.3.peg.508 | -
URIK12: cytidine kinase (dATP:Cytidine) | Cytidine + dATP => CMP + dADP + H+ | cytosol | - | 469595.3.peg.508 | -
URIK13: cytidine kinase (dGTP:Cytidine) | Cytidine + dGTP => CMP + dGDP + H+ | cytosol | - | 469595.3.peg.508 | -
URIK14: cytidine kinase (dTTP:Cytidine) | Cytidine + dTTP => CMP + dTDP + H+ | cytosol | - | 469595.3.peg.508 | -
URIK2: uridine kinase (GTP:Uridine) | GTP + Uridine => GDP + H+ + UMP | cytosol | 2.7.1.48 | 469595.3.peg.508 | -
URIK3: Urik3 | ITP(3-) + Uridine => H+ + IDP(3-) + UMP | cytosol | 2.7.1.48 | 469595.3.peg.508 | -
URIK4: uridine kinase (UTP:Uridine) | Uridine + UTP => H+ + UDP + UMP | cytosol | - | 469595.3.peg.508 | -
URIK5: uridine kinase (dCTP:Uridine) | dCTP + Uridine => dCDP + H+ + UMP | cytosol | - | 469595.3.peg.508 | -
URIK6: uridine kinase (dUTP:Uridine) | dUTP + Uridine => dUDP + H+ + UMP | cytosol | - | 469595.3.peg.508 | -
URIK7: uridine kinase (dATP:Uridine) | dATP + Uridine => dADP + H+ + UMP | cytosol | - | 469595.3.peg.508 | -
URIK8: uridine kinase (dGTP:Uridine) | dGTP + Uridine => dGDP + H+ + UMP | cytosol | - | 469595.3.peg.508 | -
URIK9: uridine kinase (dTTP:Uridine) | dTTP + Uridine => dTDP + H+ + UMP | cytosol | - | 469595.3.peg.508 | -
YUMPS: yUMP synthetase | alpha-D-Ribose 5-phosphate + uracil <=> H2O + Pseudouridine 5-phosphate | cytosol | - | (469595.3.peg.1691 and 469595.3.peg.1794 and 469595.3.peg.2041 and 469595.3.peg.2392 and 469595.3.peg.2396 and 469595.3.peg.631) or (469595.3.peg.1691 and 469595.3.peg.1794 and 469595.3.peg.2392 and 469595.3.peg.2396 and 469595.3.peg.3366 and 469595.3.peg.631) or (469595.3.peg.2969 and 469595.3.peg.745) | -

Genes: 469595.3.peg.3192, 469595.3.peg.3340, 469595.3.peg.3341, 469595.3.peg.1862, 469595.3.peg.2624, 469595.3.peg.1574, 469595.3.peg.1667, 469595.3.peg.2378, 469595.3.peg.3848, 469595.3.peg.508, 469595.3.peg.1691, 469595.3.peg.1794, 469595.3.peg.2041, 469595.3.peg.2392, 469595.3.peg.2396, 469595.3.peg.631, 469595.3.peg.3366, 469595.3.peg.2969, 469595.3.peg.745